Pyrimidine metabolism in Rickettsia typhi str. TH1527
Subsystem of Path2Models BMID000000140488, a genome-scale metabolic model of Rickettsia typhi str. TH1527. It holds 26 reactions and 25 genes.
The model assigns no subsystems; reactions are grouped by the KEGG pathway of their KEGG reaction, so a group may be only a fragment of its pathway. Arrows are two-way because the pipeline did not curate directions.

reaction | equation | compartment | EC | gene rule | PMID
ATP:UMP phosphotransferase | UDP + ADP ⇌ ATP + UMP(2-) | intracellular | 2.7.4.14, 2.7.4.22, 2.7.4.25, 2.7.4.4 | RTTH1527_00705 or RTTH1527_02470 | -
ATP:UDP phosphotransferase | H(+) + UDP + ATP ⇌ UTP (3-) + ADP | intracellular | 2.7.4.6 | RTTH1527_00365 | -
UTP:RNA uridylyltransferase | diphosphate(3-) + A 3'-phosphopolynucleotide ⇌ UTP (3-) + A 3'-phosphopolynucleotide | intracellular | 2.7.7.48, 2.7.7.52, 2.7.7.6 | RTTH1527_00630 or RTTH1527_00635 or RTTH1527_02735 or RTTH1527_03020 | -
polyribonucleotide:phosphate uridylyltransferase | UDP + A 3'-phosphopolynucleotide ⇌ A 3'-phosphopolynucleotide + phosphate | intracellular | 2.7.7.8 | RTTH1527_02385 | -
CTP:RNA cytidylyltransferase (DNA-directed) | A 3'-phosphopolynucleotide + CTP(3-) ⇌ diphosphate(3-) + A 3'-phosphopolynucleotide | intracellular | 2.7.7.48, 2.7.7.6 | RTTH1527_00630 or RTTH1527_00635 or RTTH1527_02735 or RTTH1527_03020 | -
polyribonucleotide:phosphate cytidylyltransferase | CDP + A 3'-phosphopolynucleotide ⇌ A 3'-phosphopolynucleotide + phosphate | intracellular | 2.7.7.8 | RTTH1527_02385 | -
Deoxycytidine triphosphate:DNA deoxynucleotidyltransferase (DNA-directed) | diphosphate(3-) + DNA ⇌ dCTP(3-) + DNA | intracellular | 2.7.7.7 | RTTH1527_00790 or RTTH1527_00870 or RTTH1527_01995 or RTTH1527_03445 or RTTH1527_03670 or RTTH1527_03680 or RTTH1527_04100 or RTTH1527_04140 | -
ATP:dCDP phosphotransferase | H(+) + ATP + dCDP ⇌ dCTP(3-) + ADP | intracellular | 2.7.4.6 | RTTH1527_00365 | -
dCTP aminohydrolase | H(+) + H2O + dCTP(3-) ⇌ NH4(+) + dUTP(3-) | intracellular | 3.5.4.13, 3.5.4.14 | RTTH1527_00295 | -
dUTP nucleotidohydrolase | H2O + dUTP(3-) ⇌ H(+) + diphosphate(3-) + dUMP | intracellular | 3.6.1.19, 3.6.1.23 | RTTH1527_01890 | -
5,10-methylenetetrahydrofolate,NADPH:dUMP C-methyltransferase | H(+) + (6R)-5,10-methylenetetrahydrofolate + dUMP + NADPH ⇌ dTMP + NADP(+) + (6S)-5,6,7,8-tetrahydrofolate | intracellular | 2.1.1.148 | RTTH1527_01420 | -
ATP:dTMP phosphotransferase | dTDP + ADP ⇌ dTMP + ATP | intracellular | 2.7.4.12, 2.7.4.9 | RTTH1527_03255 | -
NADPH:oxidized-thioredoxin oxidoreductase | H(+) + thioredoxin disulfide + NADPH ⇌ thioredoxin + NADP(+) | intracellular | 1.6.4.5, 1.8.1.9 | RTTH1527_02125 or RTTH1527_02440 | -
2'-Deoxyuridine 5'-diphosphate:oxidized-thioredoxin 2'-oxidoreductase | thioredoxin + UDP ⇌ thioredoxin disulfide + H2O + dUDP | intracellular | 1.17.4.1 | RTTH1527_02430 or RTTH1527_02435 | -
ATP:dUDP phosphotransferase | H(+) + ATP + dUDP ⇌ dUTP(3-) + ADP | intracellular | 2.7.4.6 | RTTH1527_00365 | -
ATP:dUMP phosphotransferase | dUDP + ADP ⇌ dUMP + ATP | intracellular | 2.7.4.14, 2.7.4.22, 2.7.4.25, 2.7.4.4, 2.7.4.9, 2.7.4.- | RTTH1527_03255 | -
2'-Deoxycytidine diphosphate:oxidized-thioredoxin 2'-oxidoreductase | thioredoxin + CDP ⇌ thioredoxin disulfide + H2O + dCDP | intracellular | 1.17.4.1 | RTTH1527_02430 or RTTH1527_02435 | -
ATP:dCMP phosphotransferase | dCDP + ADP ⇌ dCMP(2-) + ATP | intracellular | 2.7.4.14, 2.7.4.25, 2.7.4.- | RTTH1527_02470 | -
dCDP nucleotidohydrolase | H2O + dCDP ⇌ H(+) + dCMP(2-) + phosphate | intracellular | 3.6.1.12, 3.6.1.15, 3.6.1.19, 3.6.1.6, 3.6.1.9 | RTTH1527_02470 | -
deoxythymidine triphosphate:DNA deoxynucleotidyltransferase (DNA-directed) | diphosphate(3-) + DNA ⇌ dTTP(3-) + DNA | intracellular | 2.7.7.7 | RTTH1527_00790 or RTTH1527_00870 or RTTH1527_01995 or RTTH1527_03445 or RTTH1527_03670 or RTTH1527_03680 or RTTH1527_04100 or RTTH1527_04140 | -
ATP:dTDP phosphotransferase | H(+) + dTDP + ATP ⇌ dTTP(3-) + ADP | intracellular | 2.7.4.6 | RTTH1527_00365 | -
CTP aminohydrolase | H(+) + H2O + CTP(3-) ⇌ UTP (3-) + NH4(+) | intracellular | 3.5.4.13 | RTTH1527_00295 | -
UTP:ammonia ligase (ADP-forming) | 2 H(+) + CTP(3-) + ADP + phosphate ⇌ UTP (3-) + NH4(+) + ATP | intracellular | 6.3.4.2 | RTTH1527_01795 | -
UTP:L-glutamine amido-ligase (ADP-forming) | 2 H(+) + CTP(3-) + ADP + L-glutamate + phosphate ⇌ UTP (3-) + H2O + ATP + L-glutamine zwitterion | intracellular | 6.3.4.2 | RTTH1527_01795 | -
ATP:CDP phosphotransferase | H(+) + CDP + ATP ⇌ CTP(3-) + ADP | intracellular | 2.7.4.3, 2.7.4.6 | RTTH1527_00365 | -
ATP:CMP phosphotransferase | CDP + ADP ⇌ ATP + CMP | intracellular | 2.7.4.14, 2.7.4.25, 2.7.4.3 | RTTH1527_02470 | -

Genes: RTTH1527_02430, RTTH1527_02435, RTTH1527_00705, RTTH1527_02470, RTTH1527_01420, RTTH1527_02385, RTTH1527_00630, RTTH1527_00635, RTTH1527_02735, RTTH1527_03020, RTTH1527_00365, RTTH1527_00295, RTTH1527_01795, RTTH1527_02125, RTTH1527_02440, RTTH1527_00790, RTTH1527_00870, RTTH1527_01995, RTTH1527_03445, RTTH1527_03670, RTTH1527_03680, RTTH1527_04100, RTTH1527_04140, RTTH1527_01890, RTTH1527_03255